A KEGG organism pathway
Organism: Mycobacterium sp. VKM Ac-1817D (Prokaryotes > Bacteria > Actinomycetota > Mycobacterium)
Projected from a reference pathway through KEGG orthologs, so not all of it need apply to this organism.

Interactions and regulation (reference wiring, genes placed by orthology):
G155_01430 [nagZ] indirectly inhibits G155_16500 [blaI]/G155_02540 [blaI].
G155_16500 [blaI]/G155_02540 [blaI] represses expression of G155_12500 [penP].
G155_12500 [penP] inhibits beta-Lactam antibiotics.
beta-Lactam antibiotics inhibits G155_18065 [ftsI].
beta-Lactam antibiotics activates G155_16505 [blaR1].
G155_16505 [blaR1] inhibits G155_16500 [blaI]/G155_02540 [blaI].

Genes:
G155_01430: beta-glucosidase [K01207; EC 3.2.1.52]
G155_16505: Zn-dependent protease with chaperone function [K02172]
G155_16500: transcriptional regulator [K02171]
G155_02540: CopY family transcriptional regulator [K02171]
G155_12500: beta-lactamase [K17836; EC 3.5.2.6]
G155_18065: cell division protein FtsI [K03587; EC 3.4.16.4]

This pathway is beta-Lactam resistance - Mycobacterium sp. VKM Ac-1817D.
KEGG pathway myv01501
Class: Human Diseases > Drug resistance: antimicrobial

Modules complete in this genome:
beta-Lactam resistance, Bla system (M00627)
